Path2Models BMID000000141905: Galactose metabolism
Organism: Halorhodospira halophila (strain DSM 244 / SL1)
9 reactions and 10 genes.
The model assigns no subsystems; reactions are grouped by the KEGG pathway of their KEGG reaction, so a group may be only a fragment of its pathway. Arrows are two-way because the pipeline did not curate directions.

reaction | equation | compartment | EC | gene rule | PMID
MNXR34277_i: alpha-D-Glucose 1-phosphate 1,6-phosphomutase | alpha-D-glucose 6-phosphate(2-) ⇌ alpha-D-glucose 1-phosphate(2-) | intracellular | 5.4.2.10, 5.4.2.2, 5.4.2.5, 5.4.2.6, 5.4.2.8 | Hhal_2297 or MetaCyc_GI3I_2350_MONOMER | -
MNXR37123_i: UTP:alpha-D-glucose-1-phosphate uridylyltransferase | H(+) + diphosphate(3-) + UDP-D-glucose(2-) ⇌ H(+) + UTP (3-) + alpha-D-glucose 1-phosphate(2-) | intracellular | 2.7.7.9 | Hhal_2195 or MetaCyc_GI3I_2247_MONOMER | -
MNXR59464_i: UTP:D-Tagatose 6-phosphate 1-phosphotransferase | 2 H(+) + D-tagatose 1,6-bisphosphate + UDP ⇌ UTP (3-) + D-tagatofuranose 6-phosphate(2-) | intracellular | 2.7.1.11 | Hhal_2318 | -
MNXR4173_i: ATP:D-tagatose-6-phosphate 1-phosphotransferase | H(+) + D-tagatose 1,6-bisphosphate + ADP ⇌ ATP + D-tagatofuranose 6-phosphate(2-) | intracellular | 2.7.1.11, 2.7.1.144, 2.7.1.145, 2.7.1.56 | Hhal_2318 | -
MNXR59463_i: CTP:D-Tagatose 6-phosphate 1-phosphotransferase | 2 H(+) + D-tagatose 1,6-bisphosphate + CDP ⇌ CTP(3-) + D-tagatofuranose 6-phosphate(2-) | intracellular | 2.7.1.11 | Hhal_2318 | -
MNXR59465_i: ITP:D-Tagatose 6-phosphate 1-phosphotransferase | 2 H(+) + D-tagatose 1,6-bisphosphate + IDP ⇌ ITP(3-) + D-tagatofuranose 6-phosphate(2-) | intracellular | 2.7.1.11 | Hhal_2318 | -
MNXR14890_i: ATP:alpha-D-glucose 6-phosphotransferase | H(+) + alpha-D-glucose 6-phosphate(2-) + ADP ⇌ ATP + alpha-D-glucose | intracellular | 2.7.1.1, 2.7.1.2 | Hhal_1119 | -
MNXR14892_i: alpha-D-Glucose 6-phosphate phosphohydrolase | H2O + alpha-D-glucose 6-phosphate(2-) ⇌ phosphate + alpha-D-glucose | intracellular | 3.1.3.9 | Hhal_1119 | -
MNXR55998_i: UDP-glucose 4-epimerase | UDP-D-glucose(2-) ⇌ UDP-alpha-D-galactose | intracellular | 5.1.3.2 | Hhal_0769 or Hhal_1537 or MetaCyc_GI3I_791_MONOMER or MetaCyc_GI3I_1577_MONOMER | -